A KEGG organism pathway
Organism: Parazoarcus communis (Prokaryotes > Bacteria > Betaproteobacteria > Parazoarcus) (part 5 of 9)
Derived from the reference map by orthology, which does not show that the pathway is active here.

Reaction sequence 62 (genes listed for only part of it)
Step 4: Precorrin 3B <=> Precorrin 4. S-Adenosyl-L-methionine + Precorrin 3B <=> S-Adenosyl-L-homocysteine + Precorrin 4 (R05180, EC 2.1.1.131). Catalysed by precorrin-3B C17-methyltransferase / cobalt-factor III methyltransferase: cobJ.
Step 5: Precorrin 4 <=> Precorrin 5. S-Adenosyl-L-methionine + Precorrin 4 <=> S-Adenosyl-L-homocysteine + Precorrin 5 (R05181, EC 2.1.1.133). Catalysed by precorrin-4/cobalt-precorrin-4 C11-methyltransferase: cobM.
Step 6: Precorrin 5 <=> Precorrin 6X. Reaction R05219. No gene is listed for this step.
Step 7: Precorrin 6X <=> Precorrin 6Y. Reaction R05150. No gene is listed for this step.
Step 8: Precorrin 6Y <=> Precorrin 8X. 2 S-Adenosyl-L-methionine + Precorrin 6Y <=> 2 S-Adenosyl-L-homocysteine + Precorrin 8X + CO2 (R05149, EC 2.1.1.132). Catalysed by precorrin-6B C5,15-methyltransferase / cobalt-precorrin-6B C5,C15-methyltransferase: CEW83_12105.
Step 9: Precorrin 8X <=> Hydrogenobyrinate (R05177, EC 5.4.99.61). Catalysed by precorrin-8X/cobalt-precorrin-8 methylmutase: CEW83_12095.
Step 10: Hydrogenobyrinate <=> Hydrogenobyrinate a,c diamide. Hydrogenobyrinate + 2 L-Glutamine + 2 ATP + 2 H2O <=> Hydrogenobyrinate a,c diamide + 2 Orthophosphate + 2 L-Glutamate + 2 ADP (R05224, EC 6.3.5.9). Catalysed by cobyrinic acid a,c-diamide synthase: CEW83_17905.
Step 11: Hydrogenobyrinate a,c diamide <=> Cob(II)yrinate a,c diamide. Hydrogenobyrinate a,c diamide + Cobalt ion + ATP + H2O <=> Cob(II)yrinate a,c diamide + Orthophosphate + ADP + H+ (R05227, EC 6.6.1.2). Catalysed by cobaltochelatase CobN: CEW83_05505; cobaltochelatase CobS: CEW83_03235; cobaltochelatase CobT: CEW83_03240.

Reaction sequence 63
Step 1: L-Glutamine <=> Carbamoyl phosphate. 2 ATP + L-Glutamine + HCO3- + H2O <=> 2 ADP + Orthophosphate + L-Glutamate + Carbamoyl phosphate (R00575, EC 6.3.5.5). Catalysed by carbamoyl-phosphate synthase small subunit: CEW83_20885.
Step 2: Carbamoyl phosphate <=> N-Carbamoyl-L-aspartate. Carbamoyl phosphate + L-Aspartate <=> Orthophosphate + N-Carbamoyl-L-aspartate (R01397, EC 2.1.3.2). Catalysed by aspartate carbamoyltransferase catalytic subunit: CEW83_13325.
Step 3: N-Carbamoyl-L-aspartate <=> (S)-Dihydroorotate. (S)-Dihydroorotate + H2O <=> N-Carbamoyl-L-aspartate (R01993, EC 3.5.2.3). Catalysed by dihydroorotase: CEW83_13330, CEW83_18360.
Step 4: (S)-Dihydroorotate <=> Orotate. (S)-Dihydroorotate + Fumarate <=> Orotate + Succinate (R01867, EC 1.3.98.1). Catalysed by dihydroorotate dehydrogenase (fumarate): CEW83_02880. Alternatively: (S)-Dihydroorotate + Quinone <=> Orotate + Hydroquinone (R01868, EC 1.3.5.2). Catalysed by dihydroorotate dehydrogenase: CEW83_05970.
Step 5: Orotate + 5-Phospho-alpha-D-ribose 1-diphosphate <=> Orotidine 5'-phosphate. Orotidine 5'-phosphate + Diphosphate <=> Orotate + 5-Phospho-alpha-D-ribose 1-diphosphate (R01870, EC 2.4.2.10). Catalysed by orotate phosphoribosyltransferase: CEW83_20050.
Step 6: Orotidine 5'-phosphate <=> UMP. Orotidine 5'-phosphate <=> UMP + CO2 (R00965, EC 4.1.1.23). Catalysed by orotidine-5'-phosphate decarboxylase: pyrF (CEW83_12545).

Reaction sequence 64 (genes listed for only part of it)
Step 1: trans-Cinnamate <=> cis-3-(3-Carboxyethenyl)-3,5-cyclohexadiene-1,2-diol. trans-Cinnamate + Oxygen + NADH + H+ <=> cis-3-(3-Carboxyethenyl)-3,5-cyclohexadiene-1,2-diol + NAD+ (R06783, EC 1.14.12.19). Catalysed by 3-phenylpropionate/trans-cinnamate dioxygenase ferredoxin reductase component: CEW83_02600.
Step 2: cis-3-(3-Carboxyethenyl)-3,5-cyclohexadiene-1,2-diol <=> trans-2,3-Dihydroxycinnamate. Reaction R06785. No gene is listed for this step.
Step 3: From the substrate of step 1: trans-Cinnamate <=> trans-3-Hydroxycinnamate. Reaction R06781. No gene is listed for this step.
Step 4: trans-3-Hydroxycinnamate <=> trans-2,3-Dihydroxycinnamate. trans-3-Hydroxycinnamate + Oxygen + NADH + H+ <=> trans-2,3-Dihydroxycinnamate + H2O + NAD+ (R06787, EC 1.14.13.127). Catalysed by 3-(3-hydroxy-phenyl)propionate hydroxylase: CEW83_06390.
Step 5: trans-2,3-Dihydroxycinnamate <=> 2-Hydroxy-6-ketononatrienedioate. trans-2,3-Dihydroxycinnamate + Oxygen <=> 2-Hydroxy-6-ketononatrienedioate (R06788, EC 1.13.11.16). Catalysed by 2,3-dihydroxyphenylpropionate 1,2-dioxygenase: mhpB (CEW83_03595).
Step 6: 2-Hydroxy-6-ketononatrienedioate <=> 2-Hydroxy-2,4-pentadienoate. 2-Hydroxy-6-ketononatrienedioate + H2O <=> 2-Hydroxy-2,4-pentadienoate + Fumarate (R06789, EC 3.7.1.14). Catalysed by 2-hydroxy-6-oxonona-2,4-dienedioate hydrolase: CEW83_03590.
Step 7: 2-Hydroxy-2,4-pentadienoate <=> 4-Hydroxy-2-oxopentanoate. 2-Hydroxy-2,4-pentadienoate + H2O <=> 4-Hydroxy-2-oxopentanoate (R02601, EC 4.2.1.80). Catalysed by 2-keto-4-pentenoate hydratase: CEW83_03600.
Step 8: 4-Hydroxy-2-oxopentanoate <=> Acetaldehyde. Acetaldehyde + Pyruvate <=> 4-Hydroxy-2-oxopentanoate (R00750, EC 4.1.3.39). Catalysed by 4-hydroxy-2-oxovalerate/4-hydroxy-2-oxohexanoate aldolase: dmpG (CEW83_03610).
Step 9: Acetaldehyde <=> Acetyl-CoA. Acetaldehyde + CoA + NAD+ <=> Acetyl-CoA + NADH + H+ (R00228, EC 1.2.1.10). Catalysed by acetaldehyde/propanal dehydrogenase: CEW83_03605.

Reaction sequence 65 (genes listed for only part of it)
Step 1: Phenylacetic acid <=> Phenylacetyl-CoA. ATP + Phenylacetic acid + CoA <=> AMP + Diphosphate + Phenylacetyl-CoA (R02539, EC 6.2.1.30). Catalysed by phenylacetate-CoA ligase: paaF (CEW83_16065).
Step 2: Phenylacetyl-CoA <=> 2-(1,2-Epoxy-1,2-dihydrophenyl)acetyl-CoA. Phenylacetyl-CoA + Oxygen + NADPH + H+ <=> 2-(1,2-Epoxy-1,2-dihydrophenyl)acetyl-CoA + H2O + NADP+ (R09838, EC 1.14.13.149). Catalysed by ring-1,2-phenylacetyl-CoA epoxidase subunit PaaA: CEW83_16070; ring-1,2-phenylacetyl-CoA epoxidase subunit PaaB: CEW83_16075; ring-1,2-phenylacetyl-CoA epoxidase subunit PaaC: paaI (CEW83_16080); ring-1,2-phenylacetyl-CoA epoxidase subunit PaaD: paaJ (CEW83_16085); ring-1,2-phenylacetyl-CoA epoxidase subunit PaaE: CEW83_16090.
Step 3: 2-(1,2-Epoxy-1,2-dihydrophenyl)acetyl-CoA <=> 2-Oxepin-2(3H)-ylideneacetyl-CoA (R09837, EC 5.3.3.18). Catalysed by 2-(1,2-epoxy-1,2-dihydrophenyl)acetyl-CoA isomerase: CEW83_12585, CEW83_16050.
Step 4: 2-Oxepin-2(3H)-ylideneacetyl-CoA <=> 3-Oxo-5,6-dehydrosuberyl-CoA semialdehyde. Reaction R09836. No gene is listed for this step.
Step 5: 3-Oxo-5,6-dehydrosuberyl-CoA semialdehyde <=> 3-Oxo-5,6-dehydrosuberyl-CoA. Reaction R09820. No gene is listed for this step.
Step 6: 3-Oxo-5,6-dehydrosuberyl-CoA <=> 5-Carboxy-2-pentenoyl-CoA. 3-Oxo-5,6-dehydrosuberyl-CoA + CoA <=> 5-Carboxy-2-pentenoyl-CoA + Acetyl-CoA (R09839, EC 2.3.1.223). Catalysed by 2-(1,2-epoxy-1,2-dihydrophenyl)acetyl-CoA isomerase: CEW83_12585, CEW83_16050.
Step 7: 5-Carboxy-2-pentenoyl-CoA <=> (3S)-3-Hydroxyadipyl-CoA. 5-Carboxy-2-pentenoyl-CoA + H2O <=> (3S)-3-Hydroxyadipyl-CoA (R06942, EC 4.2.1.17). Catalysed by enoyl-CoA hydratase: CEW83_03880, CEW83_10955; 3-hydroxyacyl-CoA dehydrogenase / enoyl-CoA hydratase / 3-hydroxybutyryl-CoA epimerase: CEW83_12640.
Step 8: (3S)-3-Hydroxyadipyl-CoA <=> 3-Oxoadipyl-CoA. (3S)-3-Hydroxyadipyl-CoA + NAD+ <=> 3-Oxoadipyl-CoA + NADH + H+ (R06941, EC 1.1.1.157, 1.1.1.35). Catalysed by 3-hydroxybutyryl-CoA dehydrogenase: CEW83_00345, CEW83_02635, CEW83_03885, paaC (CEW83_16055); 3-hydroxyacyl-CoA dehydrogenase / enoyl-CoA hydratase / 3-hydroxybutyryl-CoA epimerase: CEW83_12640.
Step 9: 3-Oxoadipyl-CoA <=> Succinyl-CoA. Succinyl-CoA + Acetyl-CoA <=> CoA + 3-Oxoadipyl-CoA (R00829, EC 2.3.1.16). Catalysed by acetyl-CoA acyltransferase: CEW83_02640, CEW83_12620.

Reaction sequence 66 (genes listed for only part of it)
Step 1: Glycine <=> L-Serine. 5,10-Methylenetetrahydrofolate + Glycine + H2O <=> Tetrahydrofolate + L-Serine (R00945, EC 2.1.2.1). Catalysed by glycine hydroxymethyltransferase: glyA (CEW83_20785).
Step 2: L-Serine <=> Hydroxypyruvate. Reaction R00588. No gene is listed for this step.
Step 3: Hydroxypyruvate <=> D-Glycerate. D-Glycerate + NAD+ <=> Hydroxypyruvate + NADH + H+ (R01388, EC 1.1.1.29). Catalysed by glycerate dehydrogenase: CEW83_02755, CEW83_05860.
Step 4: D-Glycerate <=> 2-Phospho-D-glycerate. D-Glycerate + ATP <=> 2-Phospho-D-glycerate + ADP (R08572, EC 2.7.1.165). Catalysed by glycerate 2-kinase: CEW83_01925, CEW83_02750.
Step 5: 2-Phospho-D-glycerate <=> Phosphoenolpyruvate. Reaction R00658 (CEW83_01290), as in step 9 of reaction sequence 9.
Step 6: Phosphoenolpyruvate <=> Oxaloacetate. Reaction R00345 (CEW83_19425), as in step 3 of reaction sequence 55.
Step 7: Oxaloacetate <=> (S)-Malate. Reaction R00342 (CEW83_01350), as in step 10 of reaction sequence 4.
Step 8: (S)-Malate <=> L-Malyl-CoA. Reaction R01256. No gene is listed for this step.
Step 9: L-Malyl-CoA <=> Glyoxylate. Reaction R00473. No gene is listed for this step.
Step 10: Glyoxylate <=> Glycine. Reaction R00588. No gene is listed for this step.

Reaction sequence 67 (genes listed for only part of it)
Step 1: L-Leucine <=> 4-Methyl-2-oxopentanoate. L-Leucine + 2-Oxoglutarate <=> 4-Methyl-2-oxopentanoate + L-Glutamate (R01090, EC 2.6.1.42). Catalysed by branched-chain amino acid aminotransferase: CEW83_10075, CEW83_14675.
Step 2: 4-Methyl-2-oxopentanoate + Enzyme N6-(lipoyl)lysine => [Dihydrolipoyllysine-residue (2-methylpropanoyl)transferase] S-(3-methylbutanoyl)dihydrolipoyllysine. Reaction R07601 then R07602. No gene is listed for this step.
Step 3: [Dihydrolipoyllysine-residue (2-methylpropanoyl)transferase] S-(3-methylbutanoyl)dihydrolipoyllysine <=> 3-Methylbutanoyl-CoA + Enzyme N6-(dihydrolipoyl)lysine. Reaction R04097. No gene is listed for this step.
Step 4: Enzyme N6-(dihydrolipoyl)lysine <=> Enzyme N6-(lipoyl)lysine. Reaction R07618 (lpdA), as in step 6 of reaction sequence 4.
Step 5: From the product of step 3: 3-Methylbutanoyl-CoA <=> 3-Methylcrotonyl-CoA. 3-Methylbutanoyl-CoA + FAD <=> 3-Methylcrotonyl-CoA + FADH2 (R04095, EC 1.3.8.4, 1.3.8.7). Catalysed by acyl-CoA dehydrogenase: CEW83_02455; isovaleryl-CoA dehydrogenase: CEW83_16955.
Step 6: 3-Methylcrotonyl-CoA <=> 3-Methylglutaconyl-CoA. ATP + 3-Methylcrotonyl-CoA + HCO3- <=> ADP + Orthophosphate + 3-Methylglutaconyl-CoA (R04138, EC 6.4.1.4). Catalysed by 3-methylcrotonyl-CoA carboxylase alpha subunit: CEW83_16970; 3-methylcrotonyl-CoA carboxylase beta subunit: CEW83_16960.
Step 7: 3-Methylglutaconyl-CoA <=> (S)-3-Hydroxy-3-methylglutaryl-CoA. (S)-3-Hydroxy-3-methylglutaryl-CoA <=> 3-Methylglutaconyl-CoA + H2O (R02085, EC 4.2.1.18). Catalysed by methylglutaconyl-CoA hydratase: CEW83_16965.
Step 8: (S)-3-Hydroxy-3-methylglutaryl-CoA <=> Acetoacetate. (S)-3-Hydroxy-3-methylglutaryl-CoA <=> Acetyl-CoA + Acetoacetate (R01360, EC 4.1.3.4). Catalysed by hydroxymethylglutaryl-CoA lyase: CEW83_16980.

Reaction sequence 68
Step 1: UDP <=> dUDP. Reaction R02018 (CEW83_06175), as in step 7 of reaction sequence 60.
Step 2: dUDP <=> dUTP. Reaction R02331 (CEW83_19030), as in step 8 of reaction sequence 60.
Step 3: dUTP <=> dUMP. dUTP + H2O <=> dUMP + Diphosphate (R02100, EC 3.6.1.23). Catalysed by dUTP diphosphatase: CEW83_09860.
Step 4: dUMP <=> dTMP. dUMP + 5,10-Methylenetetrahydrofolate <=> Dihydrofolate + dTMP (R02101, EC 2.1.1.45). Catalysed by thymidylate synthase: CEW83_19490.
Step 5: dTMP <=> dTDP. ATP + dTMP <=> ADP + dTDP (R02094, EC 2.7.4.9). Catalysed by dTMP kinase: CEW83_03950.
Step 6: dTDP <=> dTTP. ATP + dTDP <=> ADP + dTTP (R02093, EC 2.7.4.6). Catalysed by nucleoside-diphosphate kinase: CEW83_19030.

Reaction sequence 69 (genes listed for only part of it)
Step 1: Oxaloacetate + Propanoyl-CoA <=> 2-Methylcitrate. Reaction R00931. No gene is listed for this step.
Step 2: 2-Methylcitrate <=> 2-Methyl-trans-aconitate. Reaction R11263. No gene is listed for this step.
Step 3: 2-Methyl-trans-aconitate <=> (Z)-But-2-ene-1,2,3-tricarboxylate (R11264, EC 5.3.3.-). Catalysed by 2-methylaconitate isomerase: prpF (CEW83_20510).
Step 4: (Z)-But-2-ene-1,2,3-tricarboxylate <=> (2S,3R)-3-Hydroxybutane-1,2,3-tricarboxylate. (2S,3R)-3-Hydroxybutane-1,2,3-tricarboxylate <=> (Z)-But-2-ene-1,2,3-tricarboxylate + H2O (R04425, EC 4.2.1.99). Catalysed by aconitate hydratase 2 / 2-methylisocitrate dehydratase: acnB; aconitate hydratase A / 2-methylisocitrate dehydratase: acnA.
Step 5: (2S,3R)-3-Hydroxybutane-1,2,3-tricarboxylate <=> Succinate. (2S,3R)-3-Hydroxybutane-1,2,3-tricarboxylate <=> Pyruvate + Succinate (R00409, EC 4.1.3.30). Catalysed by isocitrate/methylisocitrate lyase: CEW83_09905.
Step 6: Succinate <=> Fumarate. Reaction R02164 (CEW83_01370, sdhB, sdhC, sdhD, CEW83_11235, CEW83_15580, CEW83_11230, CEW83_15555, CEW83_11225, CEW83_15560, CEW83_11220), as in step 8 of reaction sequence 4.
Step 7: Fumarate <=> (S)-Malate. Reaction R01082 (CEW83_06565, CEW83_15570, fumC), as in step 9 of reaction sequence 4.
Step 8: (S)-Malate <=> Oxaloacetate. Reaction R00342 (CEW83_01350), as in step 10 of reaction sequence 4.

Reaction sequence 70 (genes listed for only part of it)
Step 1: Sulfur-carrier protein <=> Adenylyl-[sulfur-carrier protein]. Reaction R07459. No gene is listed for this step.
Step 2: Adenylyl-[sulfur-carrier protein] <=> Thiocarboxy-[sulfur-carrier protein]. Reaction R07461. No gene is listed for this step.
Step 3: New starting compound: L-Tyrosine <=> Iminoglycine. Reaction R10246. No gene is listed for this step.
Step 4: 1-Deoxy-D-xylulose 5-phosphate + Iminoglycine + Thiocarboxy-[sulfur-carrier protein] <=> 2-[(2R,5Z)-2-Carboxy-4-methylthiazol-5(2H)-ylidene]ethyl phosphate. 1-Deoxy-D-xylulose 5-phosphate + Iminoglycine + Thiocarboxy-[sulfur-carrier protein] <=> 2-[(2R,5Z)-2-Carboxy-4-methylthiazol-5(2H)-ylidene]ethyl phosphate + Sulfur-carrier protein + 2 H2O (R10247, EC 2.8.1.10). Catalysed by thiazole synthase: CEW83_03205, CEW83_13920.
Step 5: 2-[(2R,5Z)-2-Carboxy-4-methylthiazol-5(2H)-ylidene]ethyl phosphate <=> 2-(2-Carboxy-4-methylthiazol-5-yl)ethyl phosphate. Reaction R09977. No gene is listed for this step.
Step 6: New starting compound: Aminoimidazole ribotide <=> 4-Amino-2-methyl-5-(phosphooxymethyl)pyrimidine. Aminoimidazole ribotide + S-Adenosyl-L-methionine <=> 4-Amino-2-methyl-5-(phosphooxymethyl)pyrimidine + 5'-Deoxyadenosine + L-Methionine + Formate + CO (R03472, EC 4.1.99.17). Catalysed by phosphomethylpyrimidine synthase: CEW83_03215, CEW83_18680.
Step 7: 4-Amino-2-methyl-5-(phosphooxymethyl)pyrimidine <=> 4-Amino-5-hydroxymethyl-2-methylpyrimidine diphosphate. ATP + 4-Amino-2-methyl-5-(phosphooxymethyl)pyrimidine <=> ADP + 4-Amino-5-hydroxymethyl-2-methylpyrimidine diphosphate (R04509, EC 2.7.4.7). Catalysed by hydroxymethylpyrimidine/phosphomethylpyrimidine kinase: CEW83_13270, thiD (CEW83_18685).
Step 8: 4-Amino-5-hydroxymethyl-2-methylpyrimidine diphosphate + 2-(2-Carboxy-4-methylthiazol-5-yl)ethyl phosphate <=> Thiamin monophosphate. 4-Amino-5-hydroxymethyl-2-methylpyrimidine diphosphate + 2-(2-Carboxy-4-methylthiazol-5-yl)ethyl phosphate <=> Thiamin monophosphate + Diphosphate + CO2 (R10712, EC 2.5.1.3). Catalysed by thiamine-phosphate pyrophosphorylase: CEW83_13265.
Step 9: Thiamin monophosphate <=> Thiamin diphosphate. ATP + Thiamin monophosphate <=> ADP + Thiamin diphosphate (R00617, EC 2.7.4.16). Catalysed by thiamine-monophosphate kinase: thiL (CEW83_20215).

Reaction sequence 71 (genes listed for only part of it)
Step 1: D-Erythrose 4-phosphate <=> 4-Phospho-D-erythronate. D-Erythrose 4-phosphate + NAD+ + H2O <=> 4-Phospho-D-erythronate + NADH + H+ (R01825, EC 1.2.1.72). Catalysed by D-erythrose 4-phosphate dehydrogenase: gapA (CEW83_06755).
Step 2: 4-Phospho-D-erythronate <=> 2-Oxo-3-hydroxy-4-phosphobutanoate. Reaction R04210. No gene is listed for this step.
Step 3: 2-Oxo-3-hydroxy-4-phosphobutanoate <=> O-Phospho-4-hydroxy-L-threonine. O-Phospho-4-hydroxy-L-threonine + 2-Oxoglutarate <=> 2-Oxo-3-hydroxy-4-phosphobutanoate + L-Glutamate (R05085, EC 2.6.1.52). Catalysed by phosphoserine aminotransferase: CEW83_00535.
Step 4: O-Phospho-4-hydroxy-L-threonine <=> 2-Amino-3-oxo-4-phosphonooxybutyrate. O-Phospho-4-hydroxy-L-threonine + NAD+ <=> 2-Amino-3-oxo-4-phosphonooxybutyrate + NADH + H+ (R05681, EC 1.1.1.262). Catalysed by 4-hydroxythreonine-4-phosphate dehydrogenase: pdxA (CEW83_20405).
Step 5: 2-Amino-3-oxo-4-phosphonooxybutyrate <=> 3-Amino-2-oxopropyl phosphate. 2-Amino-3-oxo-4-phosphonooxybutyrate <=> 3-Amino-2-oxopropyl phosphate + CO2 (R07406, EC 1.1.1.262). Catalysed by 4-hydroxythreonine-4-phosphate dehydrogenase: pdxA.
Step 6: 3-Amino-2-oxopropyl phosphate <=> Pyridoxine phosphate. 3-Amino-2-oxopropyl phosphate + 1-Deoxy-D-xylulose 5-phosphate <=> Pyridoxine phosphate + Orthophosphate + 2 H2O (R05838, EC 2.6.99.2). Catalysed by pyridoxine 5-phosphate synthase: CEW83_04215.
Step 7: Pyridoxine phosphate <=> Pyridoxal phosphate. Reaction R00278. No gene is listed for this step.

Reaction sequence 72 (genes listed for only part of it)
Step 1: Xanthine <=> Urate. Reaction R02103 (xdhA, xdhB), as in step 7 of reaction sequence 23.
Step 2: Urate <=> 5-Hydroxyisourate. Reaction R02106 or R09514. No gene is listed for this step.
Step 3: 5-Hydroxyisourate <=> 5-Hydroxy-2-oxo-4-ureido-2,5-dihydro-1H-imidazole-5-carboxylate. 5-Hydroxyisourate + H2O <=> 5-Hydroxy-2-oxo-4-ureido-2,5-dihydro-1H-imidazole-5-carboxylate (R06601, EC 3.5.2.17). Catalysed by 5-hydroxyisourate hydrolase: uraH (CEW83_01995).
Step 4: 5-Hydroxy-2-oxo-4-ureido-2,5-dihydro-1H-imidazole-5-carboxylate <=> (S)-Allantoin. 5-Hydroxy-2-oxo-4-ureido-2,5-dihydro-1H-imidazole-5-carboxylate <=> (S)-Allantoin + CO2 (R06604, EC 4.1.1.97). Catalysed by 2-oxo-4-hydroxy-4-carboxy-5-ureidoimidazoline decarboxylase: uraD (CEW83_01985).
Step 5: (S)-Allantoin <=> Allantoate. (S)-Allantoin + H2O <=> Allantoate (R02425, EC 3.5.2.5). Catalysed by allantoinase: CEW83_01970.
Step 6: Allantoate <=> Urea. Allantoate + H2O <=> (S)-Ureidoglycolate + Urea (R02422, EC 3.5.3.4). Catalysed by allantoicase: alc (CEW83_01950), alc (CEW83_01980).

Reaction sequence 73 (genes listed for only part of it)
Step 1: L-Tyrosine <=> 3-(4-Hydroxyphenyl)pyruvate. Reaction R00734 (CEW83_00545, CEW83_10820, CEW83_04055, CEW83_05630), as in step 3 of reaction sequence 43.
Step 2: 3-(4-Hydroxyphenyl)pyruvate <=> Homogentisate. 3-(4-Hydroxyphenyl)pyruvate + Oxygen <=> Homogentisate + CO2 (R02521, EC 1.13.11.27). Catalysed by 4-hydroxyphenylpyruvate dioxygenase: hppD (CEW83_16415).
Step 3: Homogentisate <=> 4-Maleylacetoacetate. Reaction R02519. No gene is listed for this step.
Step 4: 4-Maleylacetoacetate <=> 4-Fumarylacetoacetate (R03181, EC 5.2.1.2). Catalysed by maleylacetoacetate isomerase: maiA (CEW83_06365).
Step 5: 4-Fumarylacetoacetate <=> Acetoacetate + Fumarate. Acetoacetate + Fumarate <=> 4-Fumarylacetoacetate + H2O (R01364, EC 3.7.1.2). Catalysed by fumarylacetoacetate (FAA) hydrolase: CEW83_06375.

Reaction sequence 74 (genes listed for only part of it)
Step 1: L-Valine <=> 3-Methyl-2-oxobutanoic acid. Reaction R01214 (CEW83_10075, CEW83_14675), as in step 5 of reaction sequence 6.
Step 2: 3-Methyl-2-oxobutanoic acid <=> 2-Dehydropantoate. 5,10-Methylenetetrahydrofolate + 3-Methyl-2-oxobutanoic acid + H2O <=> Tetrahydrofolate + 2-Dehydropantoate (R01226, EC 2.1.2.11). Catalysed by 3-methyl-2-oxobutanoate hydroxymethyltransferase: panB (CEW83_09730).
Step 3: 2-Dehydropantoate <=> (R)-Pantoate. (R)-Pantoate + NADP+ <=> 2-Dehydropantoate + NADPH + H+ (R02472, EC 1.1.1.169). Catalysed by 2-dehydropantoate 2-reductase: CEW83_03500, CEW83_16235, CEW83_16420.
Step 4: New starting compound: L-Aspartate <=> beta-Alanine. Reaction R00489. No gene is listed for this step.
Step 5: (R)-Pantoate + beta-Alanine <=> Pantothenate. ATP + (R)-Pantoate + beta-Alanine <=> AMP + Diphosphate + Pantothenate (R02473, EC 6.3.2.1). Catalysed by pantoate--beta-alanine ligase: CEW83_09735.

Reaction sequence 75
Step 1: Sulfate <=> Adenylyl sulfate. ATP + Sulfate <=> Diphosphate + Adenylyl sulfate (R00529, EC 2.7.7.4). Catalysed by bifunctional enzyme CysN/CysC: CEW83_08505; sulfate adenylyltransferase subunit 1: CEW83_12040; sulfate adenylyltransferase subunit 2: CEW83_08500, CEW83_12030.
Step 2: Adenylyl sulfate <=> 3'-Phosphoadenylyl sulfate. ATP + Adenylyl sulfate <=> ADP + 3'-Phosphoadenylyl sulfate (R00509, EC 2.7.1.25). Catalysed by bifunctional enzyme CysN/CysC: CEW83_08505.
Step 3: 3'-Phosphoadenylyl sulfate <=> Sulfite. Thioredoxin + 3'-Phosphoadenylyl sulfate <=> Thioredoxin disulfide + Sulfite + Adenosine 3',5'-bisphosphate (R02021, EC 1.8.4.8). Catalysed by phosphoadenosine phosphosulfate reductase: CEW83_12025.
Step 4: Sulfite <=> Hydrogen sulfide. Hydrogen sulfide + 3 NADP+ + 3 H2O <=> Sulfite + 3 NADPH + 3 H+ (R00858, EC 1.8.1.2). Catalysed by sulfite reductase (NADPH) hemoprotein beta-component: CEW83_12015.

Reaction sequence 76 (genes listed for only part of it)
Step 1: Betaine <=> N,N-Dimethylglycine. Reaction R13016. No gene is listed for this step.
Step 2: N,N-Dimethylglycine <=> Sarcosine. Reaction R01564 or R01565 or R13028. No gene is listed for this step.
Step 3: Sarcosine <=> Glycine. Sarcosine + H2O + Oxygen <=> Glycine + Formaldehyde + Hydrogen peroxide (R00610, EC 1.5.3.1). Catalysed by sarcosine oxidase, subunit alpha: CEW83_16645; sarcosine oxidase, subunit beta: CEW83_16635; sarcosine oxidase, subunit delta: CEW83_16640; sarcosine oxidase, subunit gamma: CEW83_16650. Alternatively: Sarcosine + Tetrahydrofolate + Oxygen <=> Glycine + 5,10-Methylenetetrahydrofolate + Hydrogen peroxide (R12967, EC 1.5.3.24). Catalysed by sarcosine oxidase, subunit alpha: CEW83_16645; sarcosine oxidase, subunit beta: CEW83_16635; sarcosine oxidase, subunit delta: CEW83_16640; sarcosine oxidase, subunit gamma: CEW83_16650.
Step 4: Glycine <=> L-Serine. Reaction R00945 (glyA), as in step 1 of reaction sequence 66.
Step 5: L-Serine <=> Pyruvate. L-Serine <=> Pyruvate + Ammonia (R00220, EC 4.3.1.17, 4.3.1.19). Catalysed by L-serine dehydratase: CEW83_00680; threonine dehydratase: CEW83_01855, ilvA (CEW83_20165).

Reaction sequence 77
Step 1: L-Ornithine <=> L-Glutamate 5-semialdehyde. L-Ornithine + 2-Oxoglutarate <=> L-Glutamate 5-semialdehyde + L-Glutamate (R00667, EC 2.6.1.13). Catalysed by ornithine--oxo-acid transaminase: rocD (CEW83_16810).
Step 2: L-Glutamate 5-semialdehyde <=> (S)-1-Pyrroline-5-carboxylate. L-Glutamate 5-semialdehyde <=> (S)-1-Pyrroline-5-carboxylate + H2O (R03314). Non-enzymatic.
Step 3: (S)-1-Pyrroline-5-carboxylate <=> L-Proline. L-Proline + NAD+ <=> (S)-1-Pyrroline-5-carboxylate + NADH + H+ (R01248, EC 1.5.1.2). Catalysed by pyrroline-5-carboxylate reductase: CEW83_13345. Alternatively: Reaction R01251 (CEW83_13345), as in step 4 of reaction sequence 44.
Step 4: L-Proline <=> (S)-1-Pyrroline-5-carboxylate. Reaction R01253 (putA), as in step 1 of reaction sequence 53.

Reaction sequence 78 (genes listed for only part of it)
Step 1: L-Methionine <=> S-Adenosyl-L-methionine. Orthophosphate + Diphosphate + S-Adenosyl-L-methionine <=> ATP + L-Methionine + H2O (R00177, EC 2.5.1.6). Catalysed by S-adenosylmethionine synthetase: CEW83_19735.
Step 2: S-Adenosyl-L-methionine <=> S-Adenosyl-L-homocysteine. S-Adenosyl-L-methionine + DNA cytosine <=> S-Adenosyl-L-homocysteine + 5-Methylcytosine in DNA (R04858, EC 2.1.1.37). Catalysed by DNA (cytosine-5)-methyltransferase 1: CEW83_14120.
Step 3: S-Adenosyl-L-homocysteine <=> L-Homocysteine. S-Adenosyl-L-homocysteine + H2O <=> Adenosine + L-Homocysteine (R00192, EC 3.13.2.1). Catalysed by adenosylhomocysteinase: CEW83_19725.
Step 4: L-Serine + L-Homocysteine <=> L-Cystathionine. Reaction R01290. No gene is listed for this step.

Reaction sequence 79 (genes listed for only part of it)
Step 1: L-Arginine <=> Agmatine. L-Arginine <=> Agmatine + CO2 (R00566, EC 4.1.1.19). Catalysed by arginine decarboxylase: CEW83_19480.
Step 2: Agmatine <=> Putrescine. Agmatine + H2O <=> Putrescine + Urea (R01157, EC 3.5.3.11). Catalysed by agmatinase: speB (CEW83_05455).
Step 3: New starting compound: S-Adenosyl-L-methionine <=> S-Adenosylmethioninamine. Reaction R00178. No gene is listed for this step.
Step 4: S-Adenosylmethioninamine + Putrescine <=> Spermidine. S-Adenosylmethioninamine + Putrescine <=> 5'-Methylthioadenosine + Spermidine (R01920, EC 2.5.1.16). Catalysed by spermidine synthase: CEW83_01550, CEW83_06055.

Reaction sequence 80 (genes listed for only part of it)
Step 1: D-Ribulose 5-phosphate <=> D-Arabinose 5-phosphate. D-Arabinose 5-phosphate <=> D-Ribulose 5-phosphate (R01530, EC 5.3.1.13). Catalysed by arabinose-5-phosphate isomerase: CEW83_10940.
Step 2: D-Arabinose 5-phosphate <=> 3-Deoxy-D-manno-octulosonate 8-phosphate. 3-Deoxy-D-manno-octulosonate 8-phosphate + Orthophosphate <=> Phosphoenolpyruvate + D-Arabinose 5-phosphate + H2O (R03254, EC 2.5.1.55). Catalysed by 2-dehydro-3-deoxyphosphooctonate aldolase (KDO 8-P synthase): CEW83_01285.
Step 3: 3-Deoxy-D-manno-octulosonate 8-phosphate <=> 3-Deoxy-D-manno-octulosonate. Reaction R03350. No gene is listed for this step.
Step 4: 3-Deoxy-D-manno-octulosonate <=> CMP-3-deoxy-D-manno-octulosonate. CTP + 3-Deoxy-D-manno-octulosonate <=> Diphosphate + CMP-3-deoxy-D-manno-octulosonate (R03351, EC 2.7.7.38). Catalysed by 3-deoxy-manno-octulosonate cytidylyltransferase (CMP-KDO synthetase): CEW83_08075.

Reaction sequence 81 (genes listed for only part of it)
Step 1: Tetrahydrofolate <=> 5,10-Methylenetetrahydrofolate. Reaction R00945 (glyA), as in step 1 of reaction sequence 66.
Step 2: 5,10-Methylenetetrahydrofolate <=> 5,10-Methenyltetrahydrofolate. 5,10-Methylenetetrahydrofolate + NADP+ <=> 5,10-Methenyltetrahydrofolate + NADPH (R01220, EC 1.5.1.5). Catalysed by methylenetetrahydrofolate dehydrogenase (NADP+) / methenyltetrahydrofolate cyclohydrolase: CEW83_07725, CEW83_16675, CEW83_16745.
Step 3: 5,10-Methenyltetrahydrofolate <=> 10-Formyltetrahydrofolate. 5,10-Methenyltetrahydrofolate + H2O <=> 10-Formyltetrahydrofolate + H+ (R01655, EC 3.5.4.9). Catalysed by methylenetetrahydrofolate dehydrogenase (NADP+) / methenyltetrahydrofolate cyclohydrolase: CEW83_07725, CEW83_16675, CEW83_16745.
Step 4: 10-Formyltetrahydrofolate <=> Tetrahydrofolate. Reaction R00943. No gene is listed for this step.

Reaction sequence 82 (genes listed for only part of it)
Step 1: Pyruvate <=> (R)-2-Methylmalate. Reaction R07399. No gene is listed for this step.
Step 2: (R)-2-Methylmalate <=> 2-Methylmaleate. (R)-2-Methylmalate <=> 2-Methylmaleate + H2O (R03896, EC 4.2.1.35). Catalysed by 3-isopropylmalate/(R)-2-methylmalate dehydratase large subunit: leuC; 3-isopropylmalate/(R)-2-methylmalate dehydratase small subunit: leuD.
Step 3: 2-Methylmaleate <=> D-erythro-3-Methylmalate. 2-Methylmaleate + H2O <=> D-erythro-3-Methylmalate (R03898, EC 4.2.1.35). Catalysed by 3-isopropylmalate/(R)-2-methylmalate dehydratase large subunit: leuC; 3-isopropylmalate/(R)-2-methylmalate dehydratase small subunit: leuD.
Step 4: D-erythro-3-Methylmalate <=> 2-Oxobutanoate. 2-Oxobutanoate + CO2 + NADH + H+ <=> D-erythro-3-Methylmalate + NAD+ (R00994, EC 1.1.1.85). Catalysed by 3-isopropylmalate dehydrogenase: leuB.

Reaction sequence 83 (genes listed for only part of it)
Step 1: 5-(2-Hydroxyethyl)-4-methylthiazole <=> 4-Methyl-5-(2-phosphooxyethyl)thiazole. Reaction R04448. No gene is listed for this step.
Step 2: New starting compound: 4-Amino-5-hydroxymethyl-2-methylpyrimidine <=> 4-Amino-2-methyl-5-(phosphooxymethyl)pyrimidine. ATP + 4-Amino-5-hydroxymethyl-2-methylpyrimidine <=> ADP + 4-Amino-2-methyl-5-(phosphooxymethyl)pyrimidine (R03471, EC 2.7.1.49). Catalysed by hydroxymethylpyrimidine/phosphomethylpyrimidine kinase: CEW83_13270, thiD.
Step 3: 4-Amino-2-methyl-5-(phosphooxymethyl)pyrimidine <=> 4-Amino-5-hydroxymethyl-2-methylpyrimidine diphosphate. Reaction R04509 (CEW83_13270, thiD), as in step 7 of reaction sequence 70.
Step 4: 4-Amino-5-hydroxymethyl-2-methylpyrimidine diphosphate + 4-Methyl-5-(2-phosphooxyethyl)thiazole <=> Thiamin monophosphate. 4-Amino-5-hydroxymethyl-2-methylpyrimidine diphosphate + 4-Methyl-5-(2-phosphooxyethyl)thiazole <=> Diphosphate + Thiamin monophosphate (R03223, EC 2.5.1.3). Catalysed by thiamine-phosphate pyrophosphorylase: CEW83_13265.

Reaction sequence 84
Step 1: Dimethylallyl diphosphate + Isopentenyl diphosphate <=> Geranyl diphosphate. Dimethylallyl diphosphate + Isopentenyl diphosphate <=> Diphosphate + Geranyl diphosphate (R01658, EC 2.5.1.1). Catalysed by farnesyl diphosphate synthase: CEW83_07840.

The pathway described above: Metabolic pathways - Parazoarcus communis
KEGG pathway acom01100
